Exchange and demand reactions in an organism or community that the file does not name
Subsystem of Skeletal Muscle ['T3(81437)'] (ACabbia/tissueModels-distance), a genome-scale metabolic model of an organism or community that the file does not name. It holds 148 reactions.

Boundary reactions, lysosome, leaves the system: protein-linked asparagine residue (N-glycosylation site).
Boundary reactions, mitochondrion, leaves the system: dCTP; dTTP(4-).
Boundary reactions, endoplasmic reticulum, leaves the system: deacylated-(phosphoethanolaminyl-dimannosyl),(phosphoethanolaminyl)-mannosyl-glucosaminyl-acylphosphatidylinositol; deacylated-glycophosphatidylinositol (GPI)-anchored protein; glycophosphatidylinositol (GPI) signal sequence (C-terminal peptide); phosphatidylethanolamine.
Boundary reactions, cytoplasm, leaves the system: spermine(4+); taurine; folic acid.
Boundary reactions, cytoplasm, both ways: L-citrulline; oleoyl-CoA(4-); 5(S)-HPETE(1-).
Boundary reactions, endoplasmic reticulum, both ways: acyl-GPI.
Boundary reactions, nucleus, leaves the system: gamma-aminobutyric acid.
Boundary reactions, extracellular space, both ways: 10-formyltetrahydrofolate(2-); 1-methylnicotinamide; 3,4-dihydroxyphenylethyleneglycol; 3',5'-cyclic GMP(1-); (S)-3-aminoisobutyric acid; (R)-3-aminoisobutyric acid; 1-methyl-4-imidazoleacetic acid; 4-nitrophenolate; 4-nitrophenyl hydrogen sulfate; 17beta-hydroxy-5alpha-androstan-3-one; 5alpha-Dihydrotestosterone glucuronide; all-cis-docosa-7,10,13,16-tetraenoic acid; beta-alanine; androsterone; androsterone 3-glucosiduronic acid; arachidate; arachidonate; L-ascorbate; ATP(4-); (+)-alpha-tocopherol; bilirubin(2-); 3',5'-cyclic AMP(1-); beta-carotene; chitin; (7Z,10Z,13Z,16Z,19Z)-docosapentaenoic acid; carbon monoxide; creatine; N-acylsphingosine 1-phosphate(2-); (4Z,7Z,10Z,13Z,16Z,19Z)-docosahexaenoate; hydrogen cyanide; diglyceride; (4Z,7Z,10Z,13Z,16Z)-docosa-4,7,10,13,16-pentaenoic acid; dehydroascorbide(1-); all-cis-icosa-8,11,14-trienoate; 2,6 dimethylheptanoyl carnitine; dopamine 3-O-sulfate; icosatetraenoic acid; elaidate; Lea glycolipid; alpha-Neu5Ac-(2->3)-beta-D-Gal (1->4)-[alpha-L-Fuc-(1->3)]-beta-D-GlcNAc-(1->3)-beta-D-Gal-(1->4)-beta-D-Glc-(1<->1')-Cer; Lacto-N-fucopentaosyl III ceramide; L-gamma-glutamyl-L-alanine; glycerate; alpha-Neu5Ac-(2->8)-alpha-Neu5Ac-(2->3)-beta-Gal-(1->3)-beta-GalNAc-(1->4)-[alpha-Neu5Ac-(2->3)]-beta-Gal-(1->4)-beta-Glc-(1<->1')-Cer; palmitoleate; cerotate; margarate; iodide; leukotriene A4(1-); leukotriene B4(1-); leukotriene C4(2-); lignocerate; 1-lysophosphatidylcholine; monoglyceride; N-Acetyl-beta-D-glucosaminyl-1,2-alpha-D-mannosyl-1,3-(N-acetyl-beta-D-glucosaminyl-1,2-alpha-D-mannosyl-1,6)-(N-acetyl-beta-D-glucosaminyl-1,4)-beta-D-mannosyl-1,4-N-acetyl-beta-D-glucosaminyl-R; noradrenaline; (15Z)-tetracosenoate; superoxide; octanoate; phosphatidylcholine; phosphatidylethanolamine; phosphatidylglycerol(1-); N(2)-phenylacetyl-L-glutaminate; phylloquinone; phytanate; prostaglandin E2(1-); prostaglandin F2alpha(1-); phosphatidyl-L-serine(1-); pentadecanoic acid; All-trans-Retinol; fatty acid anion; (S)-3-sulfonatolactate(2-); sphinganine 1-phosphate(1-); all-cis-octadeca-6,9,12,15-tetraenoic acid; triglyceride; thiocyanate; (6Z,9Z,12Z,15Z,18Z,21Z)-tetracosahexaenoate; (6Z,9Z,12Z,15Z,18Z)-tetracosapentaenoate; all-cis-5,8,11,14,17-icosapentaenoate; testosterone; testosterone 17-glucosiduronic acid; UMP(2-); 7,9-dihydro-1H-purine-2,6,8(3H)-trione; UTP(4-); trans-vaccenate; calciol; 16-hydroxypalmitate; cholesterol ester; 7alpha,26-dihydroxycholesterol; 3-O-beta-D-galactosyl-sn-glycerol; uroporphyrinogen I(8-); coproporphyrinogen I(4-); L-citrulline; N,N'-diacetylchitobiose; maltoheptaose; 3-hydroxy butyryl carnitine; 3-hydroxydodecanoylcarnitine; 3-hydroxydecanoylcarnitine; 3-hydroxyhexadecenoylcarnitine; 3-hydroxyhexadecanoylcarnitine; 3-hydroxy-isovaleryl carnitine; 3-hydroxyoctadecadienoylcarnitine; 3-hydroxyoctadecanoyl carnitine; 3-hydroxy-octadecenoyl carnitine; 3-hydroxy-tetradecanoyl carnitine; 3-hydroxy tetradecenoyl-7-carnitine; 3-hydroxy trans7,10-hexadecadienoyl carnitine; 3-hydroxy trans5,8tetradecadienoyl carnitine; O-butanoylcarnitine; tiglyl carnitine; glutaryl carnitine; O-hexanoylcarnitine; O-octanoyl-L-carnitine; erucic acid; behenate; isovaleryl carnitine; O-tetradecanoyl-L-carnitine; decanoate; trans-4-hydroxy-L-proline; cobamamide; S-sulfo-L-cysteine; FMN(3-); coenzyme Q10; ubiquinol-10; 4-methyl-2-oxopentanoate; 5-oxoprolinate; 3'-S-hydroxy-pravastatin; 3'-S-hydroxy-pravastatin-tetranor; deoxy-fluvastatin-dinor; N-desisopropyl-fluvastatin; trans-lactone-fluvastatin; hexanoate; D-glucopyranose.